Iron uptake and metabolism in an organism or community that the file does not name
Subsystem of 230 (emmaatlls/git_repository_emma), a genome-scale metabolic model of an organism or community that the file does not name. It holds 10 reactions and 6 genes.
The model file names no subsystems; reactions are grouped by the subsystem or pathway that their identifiers have in BiGG, VMH, KEGG or MetaCyc, so a group may be only a fragment of its pathway.

1. Carboxymycobactin transport via ton system  extracellular
   Iron(III) chelated carboxymycobactin T (R=8 carbon, final carbon is carboxyl group) [extracellular space] + H+ [periplasm] -> Iron(III) chelated carboxymycobactin T (R=8 carbon, final carbon is carboxyl group) [periplasm] + H+ [cytosol]
   Genes: OLAFBI_02606

2. Carboxymycobactin transport via ABC system  periplasm
   ATP [cytosol] + Iron(III) chelated carboxymycobactin T (R=8 carbon, final carbon is carboxyl group) [periplasm] + H2O [cytosol] -> ADP [cytosol] + Iron(III) chelated carboxymycobactin T (R=8 carbon, final carbon is carboxyl group) [cytosol] + H+ [cytosol] + Phosphate [cytosol]
   Genes: OLAFBI_02201

3. Carboxymycobactin reductase  fmn
   2 Iron(III) chelated carboxymycobactin T (R=8 carbon, final carbon is carboxyl group) + Reduced FMN -> 2 Carboxymycobactin T (R=8 carbon, final carbon is carboxyl group) + 2 Fe2+ + FMN C17H19N4O9P + 4 H+  (cytosol)

4. Carboxymycobactin secretion  to periplasm
   Carboxymycobactin T (R=8 carbon, final carbon is carboxyl group) [cytosol] + H+ [periplasm] -> Carboxymycobactin T (R=8 carbon, final carbon is carboxyl group) [periplasm] + H+ [cytosol]

5. Carboxymycobactin secretion  to extracellular
   Carboxymycobactin T (R=8 carbon, final carbon is carboxyl group) [periplasm] + H+ [periplasm] -> Carboxymycobactin T (R=8 carbon, final carbon is carboxyl group) [extracellular space] + H+ [cytosol]

6. Iron transport from ferric dicitrate via ABC system  periplasm
   ATP [cytosol] + Fe(III)dicitrate [periplasm] + H2O [cytosol] -> ADP [cytosol] + Fe(III)dicitrate [cytosol] + H+ [cytosol] + Phosphate [cytosol]
   Genes: OLAFBI_02201

7. Ferrypioverdine  Pputida specific  Ton dependent transport
   Ferrypyoverdine P putida KT2440 specific [extracellular space] + H+ [periplasm] -> Ferrypyoverdine P putida KT2440 specific [periplasm] + H+ [cytosol]
   Genes: OLAFBI_02606 or (OLAFBI_02606 and OLAFBI_04444)

8. Ferrypyoverdine  dissociation reduction  Pputida specific
   2 Ferrypyoverdine P putida KT2440 specific + Reduced pyrroloquinoline-quinone <-> 2 Fe2+ + 2 H+ + Pyrroloquinoline-quinone + 2 Pyoverdine P putida specific  (periplasm)

9. Pyoverdine export system
   ATP [cytosol] + H2O [cytosol] + Pyoverdine P putida specific [periplasm] -> ADP [cytosol] + H+ [cytosol] + Phosphate [cytosol] + Pyoverdine P putida specific [extracellular space]
   Genes: OLAFBI_01847 and OLAFBI_02002 and OLAFBI_03735

10. Ferripyoverdine complex formation  P putida KT2440 specific
   Iron (Fe3+) + Pyoverdine P putida specific <-> Ferrypyoverdine P putida KT2440 specific  (extracellular space)
   Genes: none (spontaneous)

Genes: OLAFBI_02201, OLAFBI_02606, OLAFBI_04444, OLAFBI_01847, OLAFBI_02002, OLAFBI_03735